Nicotinate and nicotinamide metabolism in Ligilactobacillus salivarius SMXD51
Subsystem of Lactobacillus salivarius SMXD51 (Tjmoutinho/Lactobacillus), a genome-scale metabolic model of Ligilactobacillus salivarius SMXD51. It holds 8 reactions and 7 genes.
The model file names no subsystems; reactions are grouped by the subsystem or pathway that their identifiers have in BiGG, VMH, KEGG or MetaCyc, so a group may be only a fragment of its pathway.

reaction | equation | compartment | EC | gene rule | PMID
Nicotinamide amidohydrolase | H2O + Nicotinamide => NH3 + Niacin | cytosol | 3.5.1.19, 3.5.1.4 | 1108963_._3_._peg_._1243 | -
Nicotinate D-ribonucleotide:diphosphate phosphoribosyltransferase | PPi + Nicotinate ribonucleotide <=> PRPP + Niacin | cytosol | 2.4.2.11 | 1108963_._3_._peg_._486 | -
Nicotinate-nucleotide:pyrophosphate phosphoribosyltransferase (carboxylating) | H+ + PRPP + Quinolinate => CO2 + PPi + Nicotinate ribonucleotide | cytosol | 2.4.2.19 | 1108963_._3_._peg_._540 | -
ATP:nicotinamide-nucleotide adenylyltransferase | ATP + Nicotinate ribonucleotide <=> PPi + Deamido-NAD | cytosol | 2.7.7.1, 2.7.7.18 | 1108963_._3_._peg_._1496 or 1108963_._3_._peg_._1496 | -
deamido-NAD+:ammonia ligase (AMP-forming) | ATP + NH3 + Deamido-NAD => NAD + PPi + AMP + 2 H+ | cytosol | 6.3.1.5, 6.3.5.1 | 1108963_._3_._peg_._485 | -
ATP:N-ribosylnicotinamide 5'-phosphotransferase | ATP + N-Ribosylnicotinamide <=> ADP + H+ + Nicotinamide ribonucleotide | cytosol | 2.7.1.22 | 1108963_._3_._peg_._1569 | -
ATP:nicotinamide-nucleotide adenylyltransferase | ATP + Nicotinamide ribonucleotide <=> NAD + PPi | cytosol | 2.7.7.1, 2.7.7.18 | 1108963_._3_._peg_._1496 | -
ATP:NAD+ 2'-phosphotransferase | ATP + NAD <=> NADP + ADP + H+ | cytosol | 2.7.1.23 | 1108963_._3_._peg_._535 | -

Genes: 1108963_._3_._peg_._540, 1108963_._3_._peg_._1243, 1108963_._3_._peg_._1496, 1108963_._3_._peg_._486, 1108963_._3_._peg_._1569, 1108963_._3_._peg_._535, 1108963_._3_._peg_._485